Flavonoid, isoflavonoid, and polyphenol metabolism in Escherichia coli 99 0713
Subsystem of AGORA2 Escherichia coli 99 0713, a genome-scale metabolic model of Escherichia coli 99 0713, version 2.01. It holds 24 reactions and 21 genes.

1. S-Adenosyl-L-methionine:zymosterol C-methyltransferase (AMZMT)
   S-Adenosyl-L-methionine + zymosterol ⇌ S-Adenosyl-L-homocysteine + Fecosterol + proton  (cytosol)
   Genes: BE07_RS07500 or WP_000816232.1

2. S-Adenosyl-L-methionine: Cycloartenol Methyltransferase (CARTNLMT)
   S-Adenosyl-L-methionine + Cycloartenol ⇌ 24-Methylenecycloartanol + S-Adenosyl-L-homocysteine + proton  (cytosol)
   Genes: WP_000816232.1 or BE07_RS07500

3. S-Adenosyl-L-methionine:cytochrome-c-L-lysine N6-methyltransferase (CCLYSMT)
   Protein N6,N6-dimethyl-L-lysine + S-Adenosyl-L-methionine ⇌ Protein N6,N6,N6-trimethyl-L-lysine + S-Adenosyl-L-homocysteine  (cytosol)
   Genes: BE07_RS10500

4. S-Adenosyl-L-methionine:calmodulin-L-lysine N6-methyltransferase (CLYSMT)
   S-Adenosyl-L-methionine + Calmodulin L-lysine ⇌ S-Adenosyl-L-homocysteine + Calmodulin N6-methyl-L-lysine + proton  (cytosol)
   Genes: BE07_RS10500

5. S-adenosyl-L-methionine:16-methoxy-2,3-dihydro-3-hydroxytabersonine N-methyltransferase (MDHHTMT)
   16-Methoxy-2,3-dihydro-3-hydroxytabersonine + S-Adenosyl-L-methionine ⇌ S-Adenosyl-L-homocysteine + Deacetoxyvindoline + proton  (cytosol)
   Genes: WP_000805473.1 or BE07_RS22330

6. S-Adenosyl-L-methionine:5,7,4-trihydroxyflavone 4-O-methyltransferase (SMTHFMT)
   S-Adenosyl-L-methionine + Apigenin ⇌ Acacetin + S-Adenosyl-L-homocysteine + proton  (cytosol)
   Genes: BE07_RS13450 or WP_000098902.1

7. hydroxycinnamoyl-CoA:anthocyanidin 3,5-diglucoside 5-O-glucoside-6-O-hydroxycinnamoyltransferase (HCCOAHCLT)
   Caffeoyl-CoA + Pelargonidin 3,5-di-beta-D-glucoside ⇌ Coenzyme A + proton + Pelargonidin 3-glucoside 5-caffeoylglucoside  (cytosol)
   Genes: BE07_RS03375

8. hydroxycinnamoyl-CoA:anthocyanidin 3,5-diglucoside 5-O-glucoside-6-O-hydroxycinnamoyltransferase (HCCOAHCMLT)
   Caffeoyl-CoA + Delphinidin 3,5-diglucoside ⇌ Coenzyme A + Delphinidin 3-glucoside 5-caffoyl-glucoside + proton  (cytosol)
   Genes: BE07_RS03375

9. hydroxycinnamoyl-CoA:anthocyanidin 3,5-diglucoside 5-O-glucoside-6-O-hydroxycinnamoyltransferase (HCCOAHCT)
   4-coumaroyl-CoA(4-) + Pelargonidin 3,5-di-beta-D-glucoside ⇌ Pelargonidin 3-O-beta-D-glucoside 5-O-(6-coumaroyl-beta-D-glucoside) + Coenzyme A  (cytosol)
   Genes: BE07_RS03375

10. hydroxycinnamoyl-CoA:anthocyanidin 3,5-diglucoside 5-O-glucoside-6-O-hydroxycinnamoyltransferase (HCLCOAHCT)
   4-coumaroyl-CoA(4-) + Delphinidin 3,5-diglucoside ⇌ Delphinidin 3-O-beta-D-glucoside 5-O-(6-coumaroyl-beta-D-glucoside) + Coenzyme A  (cytosol)
   Genes: BE07_RS03375

11. hydroxycinnamoyl-CoA:anthocyanidin 3,5-diglucoside 5-O-glucoside-6-O-hydroxycinnamoyltransferase (HCMLCOAHCLT)
   Caffeoyl-CoA + Cyanin ⇌ Cyanidin 3-glucoside 5-caffeoylglucoside + Coenzyme A + proton  (cytosol)
   Genes: BE07_RS03375

12. hydroxycinnamoyl-CoA:anthocyanidin 3,5-diglucoside 5-O-glucoside-6-O-hydroxycinnamoyltransferase (HCMLCOAHCT)
   4-coumaroyl-CoA(4-) + Cyanin ⇌ Cyanidin 3-O-beta-D-glucoside 5-O-(6-coumaroyl-beta-D-glucoside) + Coenzyme A  (cytosol)
   Genes: BE07_RS03375

13. Kievitone-hydrate hydro-lyase (KVTNHHL)
   Kievitone hydrate ⇌ Water + Kievitone  (cytosol)
   Genes: BE07_RS15005

14. 4-Methylumbelliferyl-acetate acylhydrolase (MBFRLAAH)
   4-Methylumbelliferyl acetate + Water ⇌ Acetate + proton + Hymecromone  (cytosol)
   Genes: BE07_RS20325 or WP_000801803.1

15. Malonyl-CoA:anthranilate N-malonyltransferase (MCOAMT)
   anthranilate + Malonyl-CoA ⇌ Coenzyme A + N-Malonylanthranilate  (cytosol)
   Genes: BE07_RS22185 or WP_001186649.1

16. (R)-mandelate:NAD+ 2-oxidoreductase (MNDLTOR)
   Nicotinamide adenine dinucleotide + (R)-Mandelate ⇌ Benzoylformate + proton + Nicotinamide adenine dinucleotide - reduced  (cytosol)
   Genes: WP_000799956.1 or BE07_RS04795

17. Orsellinate carboxy-lyase (OCL)
   proton + Orsellinate ⇌ Carbon dioxide + Orcinol  (cytosol)
   Genes: WP_000863205.1

18. quercetin:oxygen 2,3-oxidoreductase (decyclizing) (QRCTNOR)
   O2 + Quercetin ⇌ 2-Protocatechoylphloroglucinolcarboxylate + carbon monoxide  (cytosol)
   Genes: WP_000639806.1

19. (R)-(+)-Citronellal:NAD+ Oxidoreductase (RCTRNLOR)
   Water + Nicotinamide adenine dinucleotide + (R)-(+)-Citronellal ⇌ Citronellate + 2 proton + Nicotinamide adenine dinucleotide - reduced  (cytosol)
   Genes: BE07_RS04795 or WP_000799956.1

20. (S)-(-)-Citronellal:NAD+ Oxidoreductase (SCTRNLOR)
   Water + Nicotinamide adenine dinucleotide + (S)-3,7-Dimethyloct-6-enal ⇌ Citronellate + 2 proton + Nicotinamide adenine dinucleotide - reduced  (cytosol)
   Genes: BE07_RS04795 or WP_000799956.1

21. thiomorpholine-3-carboxylate:NADP+ 5,6-oxidoreductase (TMCOR)
   Nicotinamide adenine dinucleotide phosphate + Thiomorpholine 3-carboxylate ⇌ 3,4-Dehydrothiomorpholine-3-carboxylate + proton + Nicotinamide adenine dinucleotide phosphate - reduced  (cytosol)
   Genes: BE07_RS17745 or WP_001028088.1

22. thiomorpholine-3-carboxylate:NAD+ 5,6-oxidoreductase (TMRPNCOR)
   Nicotinamide adenine dinucleotide + Thiomorpholine 3-carboxylate ⇌ 3,4-Dehydrothiomorpholine-3-carboxylate + proton + Nicotinamide adenine dinucleotide - reduced  (cytosol)
   Genes: BE07_RS17745 or WP_001028088.1

23. violaxanthin-neoxanthin isomerase (epoxide-opening) (VXNTHNNI)
   Violaxanthin ⇌ Neoxanthin  (cytosol)
   Genes: BE07_RS23000 or BE07_RS18810

24. violaxanthin-neoxanthin isomerase (epoxide-opening) (VXTHNNXI)
   9-cis-Neoxanthin ⇌ 9-cis-Violaxanthin  (cytosol)
   Genes: BE07_RS18810 or BE07_RS23000